A KEGG organism pathway
Organism: Marivivens sp. JLT3646 (Prokaryotes > Bacteria > Alphaproteobacteria > Marivivens) (part 1 of 2)
Genes are placed on KEGG's reference pathway by orthology. The organism may not use every step.

## Reaction sequence 1
Step 1: Pyruvate <=> (S)-2-Acetolactate. (S)-2-Acetolactate + CO2 <=> 2 Pyruvate (R00226, EC 2.2.1.6). Catalysed by acetolactate synthase I/II/III large subunit: BSK21_05260; acetolactate synthase I/III small subunit: BSK21_05255.
Step 2: (S)-2-Acetolactate <=> 3-Hydroxy-3-methyl-2-oxobutanoic acid (R05071, EC 1.1.1.86). Catalysed by ketol-acid reductoisomerase: BSK21_09780.
Step 3: 3-Hydroxy-3-methyl-2-oxobutanoic acid <=> (R)-2,3-Dihydroxy-3-methylbutanoate. (R)-2,3-Dihydroxy-3-methylbutanoate + NADP+ <=> 3-Hydroxy-3-methyl-2-oxobutanoic acid + NADPH + H+ (R04440, EC 1.1.1.86). Catalysed by ketol-acid reductoisomerase: BSK21_09780.
- Alternative to steps 2-3: (S)-2-Acetolactate => (R)-2,3-Dihydroxy-3-methylbutanoate. (R)-2,3-Dihydroxy-3-methylbutanoate + NADP+ <=> (S)-2-Acetolactate + NADPH + H+ (R04439, EC 1.1.1.86). Catalysed by ketol-acid reductoisomerase: BSK21_09780.
Step 4: (R)-2,3-Dihydroxy-3-methylbutanoate <=> 3-Methyl-2-oxobutanoic acid. (R)-2,3-Dihydroxy-3-methylbutanoate <=> 3-Methyl-2-oxobutanoic acid + H2O (R04441, EC 4.2.1.9). Catalysed by dihydroxy-acid dehydratase: BSK21_01730.
Step 5: 3-Methyl-2-oxobutanoic acid <=> L-Valine. L-Valine + 2-Oxoglutarate <=> 3-Methyl-2-oxobutanoic acid + L-Glutamate (R01214, EC 2.6.1.42). Catalysed by branched-chain amino acid aminotransferase: BSK21_13675, BSK21_14110.
Step 6: New starting compound: 2-Oxobutanoate <=> (S)-2-Aceto-2-hydroxybutanoate. Pyruvate + 2-Oxobutanoate <=> (S)-2-Aceto-2-hydroxybutanoate + CO2 (R08648, EC 2.2.1.6). Catalysed by acetolactate synthase I/II/III large subunit: BSK21_05260; acetolactate synthase I/III small subunit: BSK21_05255.
Step 7: (S)-2-Aceto-2-hydroxybutanoate <=> (R)-3-Hydroxy-3-methyl-2-oxopentanoate (R05069, EC 1.1.1.86). Catalysed by ketol-acid reductoisomerase: BSK21_09780.
Step 8: (R)-3-Hydroxy-3-methyl-2-oxopentanoate <=> (R)-2,3-Dihydroxy-3-methylpentanoate. (R)-2,3-Dihydroxy-3-methylpentanoate + NADP+ <=> (R)-3-Hydroxy-3-methyl-2-oxopentanoate + NADPH + H+ (R05068, EC 1.1.1.86). Catalysed by ketol-acid reductoisomerase: BSK21_09780.
Step 9: (R)-2,3-Dihydroxy-3-methylpentanoate <=> (S)-3-Methyl-2-oxopentanoic acid. (R)-2,3-Dihydroxy-3-methylpentanoate <=> (S)-3-Methyl-2-oxopentanoic acid + H2O (R05070, EC 4.2.1.9). Catalysed by dihydroxy-acid dehydratase: BSK21_01730.
Step 10: (S)-3-Methyl-2-oxopentanoic acid <=> L-Isoleucine. L-Isoleucine + 2-Oxoglutarate <=> (S)-3-Methyl-2-oxopentanoic acid + L-Glutamate (R02199, EC 2.6.1.42). Catalysed by branched-chain amino acid aminotransferase: BSK21_13675, BSK21_14110.

## Reaction sequence 2
Step 1: D-Glyceraldehyde 3-phosphate + Pyruvate <=> 1-Deoxy-D-xylulose 5-phosphate. Pyruvate + D-Glyceraldehyde 3-phosphate <=> 1-Deoxy-D-xylulose 5-phosphate + CO2 (R05636, EC 2.2.1.7). Catalysed by 1-deoxy-D-xylulose-5-phosphate synthase: BSK21_13645.
Step 2: 1-Deoxy-D-xylulose 5-phosphate <=> 2-C-Methyl-D-erythritol 4-phosphate. 2-C-Methyl-D-erythritol 4-phosphate + NADP+ <=> 1-Deoxy-D-xylulose 5-phosphate + NADPH + H+ (R05688, EC 1.1.1.267). Catalysed by 1-deoxy-D-xylulose-5-phosphate reductoisomerase: BSK21_06985.
Step 3: 2-C-Methyl-D-erythritol 4-phosphate <=> 4-(Cytidine 5'-diphospho)-2-C-methyl-D-erythritol. 2-C-Methyl-D-erythritol 4-phosphate + CTP <=> 4-(Cytidine 5'-diphospho)-2-C-methyl-D-erythritol + Diphosphate (R05633, EC 2.7.7.60). Catalysed by 2-C-methyl-D-erythritol 4-phosphate cytidylyltransferase / 2-C-methyl-D-erythritol 2,4-cyclodiphosphate synthase: BSK21_06605.
Step 4: 4-(Cytidine 5'-diphospho)-2-C-methyl-D-erythritol <=> 2-Phospho-4-(cytidine 5'-diphospho)-2-C-methyl-D-erythritol. 4-(Cytidine 5'-diphospho)-2-C-methyl-D-erythritol + ATP <=> 2-Phospho-4-(cytidine 5'-diphospho)-2-C-methyl-D-erythritol + ADP (R05634, EC 2.7.1.148). Catalysed by 4-diphosphocytidyl-2-C-methyl-D-erythritol kinase: BSK21_01830.
Step 5: 2-Phospho-4-(cytidine 5'-diphospho)-2-C-methyl-D-erythritol <=> 2-C-Methyl-D-erythritol 2,4-cyclodiphosphate. 2-Phospho-4-(cytidine 5'-diphospho)-2-C-methyl-D-erythritol <=> 2-C-Methyl-D-erythritol 2,4-cyclodiphosphate + CMP (R05637, EC 4.6.1.12). Catalysed by 2-C-methyl-D-erythritol 4-phosphate cytidylyltransferase / 2-C-methyl-D-erythritol 2,4-cyclodiphosphate synthase: BSK21_06605.
Step 6: 2-C-Methyl-D-erythritol 2,4-cyclodiphosphate <=> 1-Hydroxy-2-methyl-2-butenyl 4-diphosphate. 2-C-Methyl-D-erythritol 2,4-cyclodiphosphate + 2 Reduced ferredoxin <=> 1-Hydroxy-2-methyl-2-butenyl 4-diphosphate + H2O + 2 Oxidized ferredoxin (R08689, EC 1.17.7.1). Catalysed by (E)-4-hydroxy-3-methylbut-2-enyl-diphosphate synthase: BSK21_03810. Alternatively: 1-Hydroxy-2-methyl-2-butenyl 4-diphosphate + H2O + Oxidized flavodoxin <=> 2-C-Methyl-D-erythritol 2,4-cyclodiphosphate + Reduced flavodoxin (R10859, EC 1.17.7.3). Catalysed by (E)-4-hydroxy-3-methylbut-2-enyl-diphosphate synthase: BSK21_03810.
Step 7: 1-Hydroxy-2-methyl-2-butenyl 4-diphosphate <=> Isopentenyl diphosphate. 1-Hydroxy-2-methyl-2-butenyl 4-diphosphate + 2 Reduced ferredoxin + 2 H+ <=> Isopentenyl diphosphate + 2 Oxidized ferredoxin + H2O (R05884, EC 1.17.7.4). Catalysed by 4-hydroxy-3-methylbut-2-en-1-yl diphosphate reductase: BSK21_00930.
Step 8: Isopentenyl diphosphate <=> Dimethylallyl diphosphate (R01123, EC 5.3.3.2). Catalysed by isopentenyl-diphosphate Delta-isomerase: BSK21_04390.

## Reaction sequence 3
Step 1: Phosphoenolpyruvate + D-Erythrose 4-phosphate <=> 2-Dehydro-3-deoxy-D-arabino-heptonate 7-phosphate. Phosphoenolpyruvate + D-Erythrose 4-phosphate + H2O <=> 2-Dehydro-3-deoxy-D-arabino-heptonate 7-phosphate + Orthophosphate (R01826, EC 2.5.1.54). Catalysed by 3-deoxy-7-phosphoheptulonate synthase: BSK21_06515.
Step 2: 2-Dehydro-3-deoxy-D-arabino-heptonate 7-phosphate <=> 3-Dehydroquinate. 2-Dehydro-3-deoxy-D-arabino-heptonate 7-phosphate <=> 3-Dehydroquinate + Orthophosphate (R03083, EC 4.2.3.4). Catalysed by 3-dehydroquinate synthase: BSK21_07260.
Step 3: 3-Dehydroquinate <=> 3-Dehydroshikimate. 3-Dehydroquinate <=> 3-Dehydroshikimate + H2O (R03084, EC 4.2.1.10). Catalysed by 3-dehydroquinate dehydratase II: BSK21_12520.
Step 4: 3-Dehydroshikimate <=> Shikimate. Shikimate + NADP+ <=> 3-Dehydroshikimate + NADPH + H+ (R02413, EC 1.1.1.25). Catalysed by shikimate dehydrogenase: BSK21_14195.
Step 5: Shikimate <=> Shikimate 3-phosphate. ATP + Shikimate <=> ADP + Shikimate 3-phosphate (R02412, EC 2.7.1.71). Catalysed by shikimate kinase: BSK21_07265.
Step 6: Shikimate 3-phosphate <=> 5-O-(1-Carboxyvinyl)-3-phosphoshikimate. Phosphoenolpyruvate + Shikimate 3-phosphate <=> Orthophosphate + 5-O-(1-Carboxyvinyl)-3-phosphoshikimate (R03460, EC 2.5.1.19). Catalysed by 3-phosphoshikimate 1-carboxyvinyltransferase: BSK21_00860.
Step 7: 5-O-(1-Carboxyvinyl)-3-phosphoshikimate <=> Chorismate. 5-O-(1-Carboxyvinyl)-3-phosphoshikimate <=> Chorismate + Orthophosphate (R01714, EC 4.2.3.5). Catalysed by chorismate synthase: BSK21_13615.

## Reaction sequence 4
Step 1: Chorismate <=> Anthranilate. Chorismate + Ammonia <=> Anthranilate + Pyruvate + H2O (R00985, EC 4.1.3.27). Catalysed by anthranilate synthase component I: BSK21_07445; anthranilate synthase component II: BSK21_07465. Alternatively: Chorismate + L-Glutamine <=> Anthranilate + Pyruvate + L-Glutamate (R00986, EC 4.1.3.27). Catalysed by anthranilate synthase component I: BSK21_07445; anthranilate synthase component II: BSK21_07465.
Step 2: Anthranilate <=> N-(5-Phospho-D-ribosyl)anthranilate. N-(5-Phospho-D-ribosyl)anthranilate + Diphosphate <=> Anthranilate + 5-Phospho-alpha-D-ribose 1-diphosphate (R01073, EC 2.4.2.18). Catalysed by anthranilate phosphoribosyltransferase: BSK21_07470.
Step 3: N-(5-Phospho-D-ribosyl)anthranilate <=> 1-(2-Carboxyphenylamino)-1-deoxy-D-ribulose 5-phosphate (R03509, EC 5.3.1.24). Catalysed by phosphoribosylanthranilate isomerase: BSK21_00825.
Step 4: 1-(2-Carboxyphenylamino)-1-deoxy-D-ribulose 5-phosphate <=> Indoleglycerol phosphate. 1-(2-Carboxyphenylamino)-1-deoxy-D-ribulose 5-phosphate <=> Indoleglycerol phosphate + CO2 + H2O (R03508, EC 4.1.1.48). Catalysed by indole-3-glycerol phosphate synthase: BSK21_07475.
Step 5: Indoleglycerol phosphate <=> L-Tryptophan. L-Serine + Indoleglycerol phosphate <=> L-Tryptophan + D-Glyceraldehyde 3-phosphate + H2O (R02722, EC 4.2.1.20). Catalysed by tryptophan synthase alpha chain: BSK21_01740; tryptophan synthase beta chain: BSK21_00820.

## Reaction sequence 5
Step 1: 3-Methyl-2-oxobutanoic acid + Acetyl-CoA <=> alpha-Isopropylmalate. alpha-Isopropylmalate + CoA <=> Acetyl-CoA + 3-Methyl-2-oxobutanoic acid + H2O (R01213, EC 2.3.3.13). Catalysed by 2-isopropylmalate synthase: BSK21_02305, BSK21_06185.
Step 2: alpha-Isopropylmalate <=> (2R,3S)-3-Isopropylmalate. alpha-Isopropylmalate <=> 2-Isopropylmaleate + H2O (R03968, EC 4.2.1.33). Catalysed by 3-isopropylmalate/(R)-2-methylmalate dehydratase large subunit: BSK21_12900; 3-isopropylmalate/(R)-2-methylmalate dehydratase small subunit: BSK21_12905. Then: (2R,3S)-3-Isopropylmalate <=> 2-Isopropylmaleate + H2O (R04001, EC 4.2.1.33). Catalysed by 3-isopropylmalate/(R)-2-methylmalate dehydratase large subunit: BSK21_12900; 3-isopropylmalate/(R)-2-methylmalate dehydratase small subunit: BSK21_12905.
Step 3: (2R,3S)-3-Isopropylmalate => 4-Methyl-2-oxopentanoate. (2R,3S)-3-Isopropylmalate + NAD+ <=> (2S)-2-Isopropyl-3-oxosuccinate + NADH + H+ (R04426, EC 1.1.1.85). Catalysed by 3-isopropylmalate dehydrogenase: BSK21_12920. Then: 4-Methyl-2-oxopentanoate + CO2 <=> (2S)-2-Isopropyl-3-oxosuccinate (R01652). Non-enzymatic.

## Reaction sequence 6
Step 1: L-Serine <=> O-Acetyl-L-serine. L-Serine + Acetyl-CoA <=> O-Acetyl-L-serine + CoA (R00586, EC 2.3.1.30). Catalysed by serine O-acetyltransferase: BSK21_07670.
Step 2: O-Acetyl-L-serine + Hydrogen sulfide <=> L-Cysteine. O-Acetyl-L-serine + Hydrogen sulfide <=> L-Cysteine + Acetate (R00897, EC 2.5.1.47). Catalysed by cysteine synthase: BSK21_07125.

## Reaction sequence 7 (genes listed for only part of it)
Step 1: Dimethylallyl diphosphate + Isopentenyl diphosphate <=> Geranyl diphosphate. Dimethylallyl diphosphate + Isopentenyl diphosphate <=> Diphosphate + Geranyl diphosphate (R01658, EC 2.5.1.1). Catalysed by farnesyl diphosphate synthase: BSK21_13650.
Step 2: Geranyl diphosphate + Isopentenyl diphosphate <=> trans,trans-Farnesyl diphosphate. Geranyl diphosphate + Isopentenyl diphosphate <=> Diphosphate + trans,trans-Farnesyl diphosphate (R02003, EC 2.5.1.10). Catalysed by farnesyl diphosphate synthase: BSK21_13650.
Step 3: trans,trans-Farnesyl diphosphate + Isopentenyl diphosphate <=> Geranylgeranyl diphosphate. Reaction R02061. No gene is listed for this step.

## Reaction sequence 8 (genes listed for only part of it)
Step 1: 5-Phospho-alpha-D-ribose 1-diphosphate <=> 1-(5-Phospho-D-ribosyl)-ATP. 1-(5-Phospho-D-ribosyl)-ATP + Diphosphate <=> ATP + 5-Phospho-alpha-D-ribose 1-diphosphate (R01071, EC 2.4.2.17). Catalysed by ATP phosphoribosyltransferase: BSK21_11115; ATP phosphoribosyltransferase regulatory subunit: BSK21_11120.
Step 2: 1-(5-Phospho-D-ribosyl)-ATP <=> Phosphoribosyl-AMP. 1-(5-Phospho-D-ribosyl)-ATP + H2O <=> Phosphoribosyl-AMP + Diphosphate (R04035, EC 3.6.1.31). Catalysed by phosphoribosyl-ATP pyrophosphohydrolase: BSK21_03855.
Step 3: Phosphoribosyl-AMP <=> 5-(5-Phospho-D-ribosylaminoformimino)-1-(5-phosphoribosyl)-imidazole-4-carboxamide. Phosphoribosyl-AMP + H2O <=> 5-(5-Phospho-D-ribosylaminoformimino)-1-(5-phosphoribosyl)-imidazole-4-carboxamide (R04037, EC 3.5.4.19). Catalysed by phosphoribosyl-AMP cyclohydrolase: BSK21_06905.
Step 4: 5-(5-Phospho-D-ribosylaminoformimino)-1-(5-phosphoribosyl)-imidazole-4-carboxamide <=> N-(5'-Phospho-D-1'-ribulosylformimino)-5-amino-1-(5''-phospho-D-ribosyl)-4-imidazolecarboxamide (R04640, EC 5.3.1.16). Catalysed by phosphoribosylformimino-5-aminoimidazole carboxamide ribotide isomerase: BSK21_04160.
Step 5: N-(5'-Phospho-D-1'-ribulosylformimino)-5-amino-1-(5''-phospho-D-ribosyl)-4-imidazolecarboxamide <=> D-erythro-1-(Imidazol-4-yl)glycerol 3-phosphate. N-(5'-Phospho-D-1'-ribulosylformimino)-5-amino-1-(5''-phospho-D-ribosyl)-4-imidazolecarboxamide + L-Glutamine <=> D-erythro-1-(Imidazol-4-yl)glycerol 3-phosphate + 1-(5'-Phosphoribosyl)-5-amino-4-imidazolecarboxamide + L-Glutamate (R04558, EC 4.3.2.10). Catalysed by imidazole glycerol-phosphate synthase subunit HisF: BSK21_03860; imidazole glycerol-phosphate synthase subunit HisH: BSK21_04170.
Step 6: D-erythro-1-(Imidazol-4-yl)glycerol 3-phosphate <=> 3-(Imidazol-4-yl)-2-oxopropyl phosphate. D-erythro-1-(Imidazol-4-yl)glycerol 3-phosphate <=> 3-(Imidazol-4-yl)-2-oxopropyl phosphate + H2O (R03457, EC 4.2.1.19). Catalysed by imidazoleglycerol-phosphate dehydratase: BSK21_04175.
Step 7: 3-(Imidazol-4-yl)-2-oxopropyl phosphate <=> L-Histidinol phosphate. L-Histidinol phosphate + 2-Oxoglutarate <=> 3-(Imidazol-4-yl)-2-oxopropyl phosphate + L-Glutamate (R03243, EC 2.6.1.9). Catalysed by histidinol-phosphate aminotransferase: BSK21_03230, BSK21_09565, BSK21_10685.
Step 8: L-Histidinol phosphate <=> L-Histidinol. Reaction R03013. No gene is listed for this step.
Step 9: L-Histidinol <=> L-Histidinal. L-Histidinol + NAD+ <=> L-Histidinal + NADH + H+ (R03012, EC 1.1.1.23). Catalysed by histidinol dehydrogenase: BSK21_11690.
Step 10: L-Histidinal <=> L-Histidine. L-Histidinal + H2O + NAD+ <=> L-Histidine + NADH + H+ (R01163, EC 1.1.1.23). Catalysed by histidinol dehydrogenase: BSK21_11690.

## Reaction sequence 9 (genes listed for only part of it)
Step 1: L-Glutamate <=> L-Glutamyl-tRNA(Glu). tRNA(Glu) + L-Glutamate + ATP <=> L-Glutamyl-tRNA(Glu) + Diphosphate + AMP (R05578, EC 6.1.1.17). Catalysed by glutamyl-tRNA synthetase: BSK21_02630, BSK21_07500.
Step 2: L-Glutamyl-tRNA(Glu) <=> (S)-4-Amino-5-oxopentanoate. Reaction R04109. No gene is listed for this step.
Step 3: (S)-4-Amino-5-oxopentanoate <=> 5-Aminolevulinate. 5-Aminolevulinate <=> (S)-4-Amino-5-oxopentanoate (R02272, EC 5.4.3.8). Catalysed by glutamate-1-semialdehyde 2,1-aminomutase: BSK21_06025.
Step 4: 5-Aminolevulinate <=> Porphobilinogen. 2 5-Aminolevulinate <=> Porphobilinogen + 2 H2O (R00036, EC 4.2.1.24). Catalysed by porphobilinogen synthase: BSK21_06350.
Step 5: Porphobilinogen <=> Hydroxymethylbilane. 4 Porphobilinogen + H2O <=> Hydroxymethylbilane + 4 Ammonia (R00084, EC 2.5.1.61). Catalysed by hydroxymethylbilane synthase: BSK21_02170.
Step 6: Hydroxymethylbilane <=> Uroporphyrinogen III. Hydroxymethylbilane <=> Uroporphyrinogen III + H2O (R03165, EC 4.2.1.75). Catalysed by uroporphyrinogen-III synthase: BSK21_14335.
Step 7: Uroporphyrinogen III <=> Coproporphyrinogen III. Uroporphyrinogen III <=> Coproporphyrinogen III + 4 CO2 (R03197, EC 4.1.1.37). Catalysed by uroporphyrinogen decarboxylase: BSK21_02165.
Step 8: Coproporphyrinogen III <=> Protoporphyrinogen IX. Coproporphyrinogen III + Oxygen <=> Protoporphyrinogen IX + 2 CO2 + 2 H2O (R03220, EC 1.3.3.3). Catalysed by coproporphyrinogen III oxidase: BSK21_02155. Alternatively: Coproporphyrinogen III + 2 S-Adenosyl-L-methionine <=> Protoporphyrinogen IX + 2 CO2 + 2 L-Methionine + 2 5'-Deoxyadenosine (R06895, EC 1.3.98.3). Catalysed by oxygen-independent coproporphyrinogen III oxidase: BSK21_12985.
Step 9: Protoporphyrinogen IX => Protoporphyrin. Protoporphyrinogen IX + 3 Acceptor <=> Protoporphyrin + 3 Reduced acceptor (R12605, EC 1.3.99.-). Catalysed by protoporphyrinogen IX oxidase: BSK21_14185.
Step 10: Protoporphyrin <=> Heme. Protoporphyrin + Fe2+ <=> Heme + 2 H+ (R00310, EC 4.98.1.1). Catalysed by protoporphyrin/coproporphyrin ferrochelatase: BSK21_14040.

## Reaction sequence 10 (genes listed for only part of it)
Step 1: GTP <=> 2,5-Diamino-6-(5-phospho-D-ribosylamino)pyrimidin-4(3H)-one. GTP + 4 H2O <=> Formate + 2,5-Diamino-6-(5-phospho-D-ribosylamino)pyrimidin-4(3H)-one + 2 Orthophosphate (R00425, EC 3.5.4.25). Catalysed by GTP cyclohydrolase II: BSK21_13200; 3,4-dihydroxy 2-butanone 4-phosphate synthase / GTP cyclohydrolase II: BSK21_10000.
Step 2: 2,5-Diamino-6-(5-phospho-D-ribosylamino)pyrimidin-4(3H)-one <=> 5-Amino-6-(5'-phosphoribosylamino)uracil. 2,5-Diamino-6-(5-phospho-D-ribosylamino)pyrimidin-4(3H)-one + H2O <=> 5-Amino-6-(5'-phosphoribosylamino)uracil + Ammonia (R03459, EC 3.5.4.26). Catalysed by diaminohydroxyphosphoribosylaminopyrimidine deaminase / 5-amino-6-(5-phosphoribosylamino)uracil reductase: BSK21_10025.
Step 3: 5-Amino-6-(5'-phosphoribosylamino)uracil <=> 5-Amino-6-(5'-phospho-D-ribitylamino)uracil. 5-Amino-6-(5'-phospho-D-ribitylamino)uracil + NADP+ <=> 5-Amino-6-(5'-phosphoribosylamino)uracil + NADPH + H+ (R03458, EC 1.1.1.193). Catalysed by diaminohydroxyphosphoribosylaminopyrimidine deaminase / 5-amino-6-(5-phosphoribosylamino)uracil reductase: BSK21_10025.
Step 4: 5-Amino-6-(5'-phospho-D-ribitylamino)uracil <=> 5-Amino-6-(1-D-ribitylamino)uracil. Reaction R07280. No gene is listed for this step.
Step 5: New starting compound: D-Ribulose 5-phosphate <=> L-3,4-Dihydroxybutan-2-one 4-phosphate. D-Ribulose 5-phosphate <=> L-3,4-Dihydroxybutan-2-one 4-phosphate + Formate (R07281, EC 4.1.99.12). Catalysed by 3,4-dihydroxy 2-butanone 4-phosphate synthase / GTP cyclohydrolase II: BSK21_10000.
Step 6: 5-Amino-6-(1-D-ribitylamino)uracil + L-3,4-Dihydroxybutan-2-one 4-phosphate <=> 6,7-Dimethyl-8-(D-ribityl)lumazine. 5-Amino-6-(1-D-ribitylamino)uracil + L-3,4-Dihydroxybutan-2-one 4-phosphate <=> 6,7-Dimethyl-8-(D-ribityl)lumazine + 2 H2O + Orthophosphate (R04457, EC 2.5.1.78). Catalysed by 6,7-dimethyl-8-ribityllumazine synthase: BSK21_01660, BSK21_09995.
Step 7: 6,7-Dimethyl-8-(D-ribityl)lumazine <=> Riboflavin. 2 6,7-Dimethyl-8-(D-ribityl)lumazine <=> Riboflavin + 5-Amino-6-(1-D-ribitylamino)uracil (R00066, EC 2.5.1.9). Catalysed by riboflavin synthase: BSK21_10005.
Step 8: Riboflavin <=> FMN. ATP + Riboflavin <=> ADP + FMN (R00549, EC 2.7.1.26). Catalysed by riboflavin kinase / FMN adenylyltransferase: BSK21_10590.
Step 9: FMN <=> FAD. ATP + FMN <=> Diphosphate + FAD (R00161, EC 2.7.7.2). Catalysed by riboflavin kinase / FMN adenylyltransferase: BSK21_10590.

## Reaction sequence 11 (genes listed for only part of it)
Step 1: L-Aspartate <=> 4-Phospho-L-aspartate. ATP + L-Aspartate <=> ADP + 4-Phospho-L-aspartate (R00480, EC 2.7.2.4). Catalysed by aspartate kinase: BSK21_11720.
Step 2: 4-Phospho-L-aspartate <=> L-Aspartate 4-semialdehyde. L-Aspartate 4-semialdehyde + Orthophosphate + NADP+ <=> 4-Phospho-L-aspartate + NADPH + H+ (R02291, EC 1.2.1.11). Catalysed by aspartate-semialdehyde dehydrogenase: BSK21_08645, BSK21_13000.
Step 3: L-Aspartate 4-semialdehyde <=> (2S,4S)-4-Hydroxy-2,3,4,5-tetrahydrodipicolinate. L-Aspartate 4-semialdehyde + Pyruvate <=> (2S,4S)-4-Hydroxy-2,3,4,5-tetrahydrodipicolinate + H2O (R10147, EC 4.3.3.7). Catalysed by 4-hydroxy-tetrahydrodipicolinate synthase: BSK21_00235.
Step 4: (2S,4S)-4-Hydroxy-2,3,4,5-tetrahydrodipicolinate <=> 2,3,4,5-Tetrahydrodipicolinate. 2,3,4,5-Tetrahydrodipicolinate + NAD+ + H2O <=> (2S,4S)-4-Hydroxy-2,3,4,5-tetrahydrodipicolinate + NADH + H+ (R04198, EC 1.17.1.8). Catalysed by 4-hydroxy-tetrahydrodipicolinate reductase: BSK21_00105. Alternatively: 2,3,4,5-Tetrahydrodipicolinate + NADP+ + H2O <=> (2S,4S)-4-Hydroxy-2,3,4,5-tetrahydrodipicolinate + NADPH + H+ (R04199, EC 1.17.1.8). Catalysed by 4-hydroxy-tetrahydrodipicolinate reductase: BSK21_00105.
Step 5: 2,3,4,5-Tetrahydrodipicolinate <=> LL-2,6-Diaminoheptanedioate. Reaction R07613. No gene is listed for this step.
Step 6: LL-2,6-Diaminoheptanedioate <=> meso-2,6-Diaminoheptanedioate (R02735, EC 5.1.1.7). Catalysed by diaminopimelate epimerase: BSK21_13560.
Step 7: meso-2,6-Diaminoheptanedioate <=> L-Lysine. meso-2,6-Diaminoheptanedioate <=> L-Lysine + CO2 (R00451, EC 4.1.1.20). Catalysed by diaminopimelate decarboxylase: BSK21_01990.

## Reaction sequence 12 (genes listed for only part of it)
Step 1: L-Glutamyl-tRNA(Glu) <=> (S)-4-Amino-5-oxopentanoate. Reaction R04109. No gene is listed for this step.
Step 2: (S)-4-Amino-5-oxopentanoate <=> 5-Aminolevulinate. Reaction R02272 (BSK21_06025), as in step 3 of reaction sequence 9.
Step 3: 5-Aminolevulinate <=> Porphobilinogen. Reaction R00036 (BSK21_06350), as in step 4 of reaction sequence 9.
Step 4: Porphobilinogen <=> Hydroxymethylbilane. Reaction R00084 (BSK21_02170), as in step 5 of reaction sequence 9.
Step 5: Hydroxymethylbilane <=> Uroporphyrinogen III. Reaction R03165 (BSK21_14335), as in step 6 of reaction sequence 9.
Step 6: Uroporphyrinogen III <=> Precorrin 2. 2 S-Adenosyl-L-methionine + Uroporphyrinogen III <=> 2 S-Adenosyl-L-homocysteine + Precorrin 2 (R03194, EC 2.1.1.107). Catalysed by uroporphyrin-III C-methyltransferase / precorrin-2 dehydrogenase / sirohydrochlorin ferrochelatase: BSK21_05515; uroporphyrin-III C-methyltransferase: BSK21_06205.
Step 7: Precorrin 2 <=> Sirohydrochlorin. Precorrin 2 + NAD+ <=> Sirohydrochlorin + NADH + H+ (R03947, EC 1.3.1.76). Catalysed by uroporphyrin-III C-methyltransferase / precorrin-2 dehydrogenase / sirohydrochlorin ferrochelatase: BSK21_05515.
Step 8: Sirohydrochlorin <=> Siroheme. Siroheme + 2 H+ <=> Fe2+ + Sirohydrochlorin (R02864, EC 4.99.1.4). Catalysed by uroporphyrin-III C-methyltransferase / precorrin-2 dehydrogenase / sirohydrochlorin ferrochelatase: BSK21_05515.

## Reaction sequence 13 (genes listed for only part of it)
Step 1: Acetyl-CoA + Oxaloacetate <=> Citrate. Citrate + CoA <=> Acetyl-CoA + H2O + Oxaloacetate (R00351, EC 2.3.3.1). Catalysed by citrate synthase: BSK21_07505.
Step 2: Citrate <=> cis-Aconitate. Citrate <=> cis-Aconitate + H2O (R01325, EC 4.2.1.3). Catalysed by aconitate hydratase 2 / 2-methylisocitrate dehydratase: BSK21_05995.
Step 3: cis-Aconitate <=> Isocitrate. Isocitrate <=> cis-Aconitate + H2O (R01900, EC 4.2.1.3). Catalysed by aconitate hydratase 2 / 2-methylisocitrate dehydratase: BSK21_05995.
Step 4: Isocitrate <=> Glyoxylate. Reaction R00479. No gene is listed for this step.
Step 5: Acetyl-CoA + Glyoxylate <=> (S)-Malate. (S)-Malate + CoA <=> Acetyl-CoA + H2O + Glyoxylate (R00472, EC 2.3.3.9). Catalysed by malate synthase: BSK21_03925.
Step 6: (S)-Malate <=> Oxaloacetate. (S)-Malate + NAD+ <=> Oxaloacetate + NADH + H+ (R00342, EC 1.1.1.37). Catalysed by malate dehydrogenase: BSK21_11450.

## Reaction sequence 14 (genes listed for only part of it)
Step 1: Chorismate <=> 4-Hydroxybenzoate. Reaction R01302. No gene is listed for this step.
Step 2: 4-Hydroxybenzoate + all-trans-Polyprenyl diphosphate <=> 4-Hydroxy-3-polyprenylbenzoate. all-trans-Polyprenyl diphosphate + 4-Hydroxybenzoate <=> 4-Hydroxy-3-polyprenylbenzoate + Diphosphate (R05000, EC 2.5.1.39). Catalysed by 4-hydroxybenzoate polyprenyltransferase: BSK21_01905.
Step 3: 4-Hydroxy-3-polyprenylbenzoate <=> 2-Polyprenylphenol. Reaction R04985. No gene is listed for this step.
Step 4: 2-Polyprenylphenol <=> 2-Polyprenyl-6-hydroxyphenol. Reaction R08768. No gene is listed for this step.
Step 5: 2-Polyprenyl-6-hydroxyphenol <=> 2-Polyprenyl-6-methoxyphenol. 2-Polyprenyl-6-hydroxyphenol + S-Adenosyl-L-methionine <=> 2-Polyprenyl-6-methoxyphenol + S-Adenosyl-L-homocysteine (R08769, EC 2.1.1.222). Catalysed by 2-polyprenyl-6-hydroxyphenyl methylase / 3-demethylubiquinone-9 3-methyltransferase: BSK21_14010.
Step 6: 2-Polyprenyl-6-methoxyphenol <=> 2-Methoxy-6-all-trans-polyprenyl-1,4-benzoquinol. 2-Polyprenyl-6-methoxyphenol + Oxygen <=> 2-Methoxy-6-all-trans-polyprenyl-1,4-benzoquinol + H2O (R12658, EC 1.14.13.-). Catalysed by 2-octaprenyl-6-methoxyphenol hydroxylase: BSK21_09760, BSK21_14935.
Step 7: 2-Methoxy-6-all-trans-polyprenyl-1,4-benzoquinol <=> 5-Methoxy-2-methyl-3-(all-trans-polyprenyl)benzene-1,4-diol. S-Adenosyl-L-methionine + 2-Methoxy-6-all-trans-polyprenyl-1,4-benzoquinol <=> S-Adenosyl-L-homocysteine + 5-Methoxy-2-methyl-3-(all-trans-polyprenyl)benzene-1,4-diol (R09737, EC 2.1.1.201). Catalysed by demethylmenaquinone methyltransferase / 2-methoxy-6-polyprenyl-1,4-benzoquinol methylase: BSK21_14800.
Step 8: 5-Methoxy-2-methyl-3-(all-trans-polyprenyl)benzene-1,4-diol <=> 3-Demethylubiquinol. Reaction R12067. No gene is listed for this step.
Step 9: 3-Demethylubiquinol <=> Ubiquinol. S-Adenosyl-L-methionine + 3-Demethylubiquinol <=> S-Adenosyl-L-homocysteine + Ubiquinol (R12657, EC 2.1.1.64). Catalysed by 2-polyprenyl-6-hydroxyphenyl methylase / 3-demethylubiquinone-9 3-methyltransferase: BSK21_14010.

## Reaction sequence 15 (genes listed for only part of it)
Step 1: L-Aspartate <=> 4-Phospho-L-aspartate. Reaction R00480 (BSK21_11720), as in step 1 of reaction sequence 11.
Step 2: 4-Phospho-L-aspartate <=> L-Aspartate 4-semialdehyde. Reaction R02291 (BSK21_08645, BSK21_13000), as in step 2 of reaction sequence 11.
Step 3: L-Aspartate 4-semialdehyde <=> L-Homoserine. L-Homoserine + NAD+ <=> L-Aspartate 4-semialdehyde + NADH + H+ (R01773, EC 1.1.1.3). Catalysed by homoserine dehydrogenase: BSK21_10085. Alternatively: L-Homoserine + NADP+ <=> L-Aspartate 4-semialdehyde + NADPH + H+ (R01775, EC 1.1.1.3). Catalysed by homoserine dehydrogenase: BSK21_10085.
Step 4: L-Homoserine <=> O-Phospho-L-homoserine. Reaction R01771. No gene is listed for this step.
Step 5: O-Phospho-L-homoserine <=> L-Threonine. O-Phospho-L-homoserine + H2O <=> L-Threonine + Orthophosphate (R01466, EC 4.2.3.1). Catalysed by threonine synthase: BSK21_11935.

## Reaction sequence 16 (genes listed for only part of it)
Step 1: Ammonia <=> L-Glutamine. ATP + L-Glutamate + Ammonia <=> ADP + Orthophosphate + L-Glutamine (R00253, EC 6.3.1.2). Catalysed by glutamine synthetase: BSK21_02685, BSK21_02695, BSK21_06030, BSK21_07845, BSK21_14515.
Step 2: L-Glutamine <=> Carbamoyl phosphate. 2 ATP + L-Glutamine + HCO3- + H2O <=> 2 ADP + Orthophosphate + L-Glutamate + Carbamoyl phosphate (R00575, EC 6.3.5.5). Catalysed by carbamoyl-phosphate synthase large subunit: BSK21_12110; carbamoyl-phosphate synthase small subunit: BSK21_09735.
Step 3: Carbamoyl phosphate <=> L-Citrulline. Carbamoyl phosphate + L-Ornithine <=> Orthophosphate + L-Citrulline (R01398, EC 2.1.3.3). Catalysed by ornithine carbamoyltransferase: BSK21_11975.
Step 4: L-Citrulline <=> N-(L-Arginino)succinate. ATP + L-Citrulline + L-Aspartate <=> AMP + Diphosphate + N-(L-Arginino)succinate (R01954, EC 6.3.4.5). Catalysed by argininosuccinate synthase: BSK21_14095.
Step 5: N-(L-Arginino)succinate <=> L-Arginine. N-(L-Arginino)succinate <=> Fumarate + L-Arginine (R01086, EC 4.3.2.1). Catalysed by argininosuccinate lyase: BSK21_01980.
Step 6: L-Arginine <=> CO2 + Ammonia. Reaction R13308. No gene is listed for this step.

## Reaction sequence 17
Step 1: Chorismate <=> Prephenate (R01715, EC 5.4.99.5). Catalysed by chorismate mutase: BSK21_02545.
Step 2: Prephenate <=> Phenylpyruvate. Prephenate <=> Phenylpyruvate + H2O + CO2 (R01373, EC 4.2.1.51). Catalysed by prephenate dehydratase: BSK21_02095.
Step 3: Phenylpyruvate <=> L-Phenylalanine. L-Phenylalanine + 2-Oxoglutarate <=> Phenylpyruvate + L-Glutamate (R00694, EC 2.6.1.1, 2.6.1.9). Catalysed by aspartate aminotransferase: BSK21_08260; aspartate aminotransferase: BSK21_00210; histidinol-phosphate aminotransferase: BSK21_03230, BSK21_09565, BSK21_10685.

## Reaction sequence 18 (genes listed for only part of it)
Step 1: L-Valine <=> 3-Methyl-2-oxobutanoic acid. Reaction R01214 (BSK21_13675, BSK21_14110), as in step 5 of reaction sequence 1.
Step 2: 3-Methyl-2-oxobutanoic acid <=> 2-Dehydropantoate. 5,10-Methylenetetrahydrofolate + 3-Methyl-2-oxobutanoic acid + H2O <=> Tetrahydrofolate + 2-Dehydropantoate (R01226, EC 2.1.2.11). Catalysed by 3-methyl-2-oxobutanoate hydroxymethyltransferase: BSK21_11200, BSK21_15065.
Step 3: 2-Dehydropantoate <=> (R)-Pantoate. Reaction R02472. No gene is listed for this step.
Step 4: New starting compound: L-Aspartate <=> beta-Alanine. Reaction R00489. No gene is listed for this step.
Step 5: (R)-Pantoate + beta-Alanine <=> Pantothenate. ATP + (R)-Pantoate + beta-Alanine <=> AMP + Diphosphate + Pantothenate (R02473, EC 6.3.2.1). Catalysed by pantoate--beta-alanine ligase: BSK21_11195.

## Further reactions
- Geranylgeranyl diphosphate <=> Prephytoene diphosphate. 2 Geranylgeranyl diphosphate <=> Diphosphate + Prephytoene diphosphate (R02065, EC 2.5.1.32). Catalysed by 15-cis-phytoene synthase: BSK21_06190.
- Prephytoene diphosphate <=> 15-cis-Phytoene. Prephytoene diphosphate <=> Diphosphate + 15-cis-Phytoene (R04218, EC 2.5.1.32). Catalysed by 15-cis-phytoene synthase: BSK21_06190.
- Acetyl-CoA <=> Acetoacetyl-CoA. 2 Acetyl-CoA <=> CoA + Acetoacetyl-CoA (R00238, EC 2.3.1.9). Catalysed by acetyl-CoA C-acetyltransferase: BSK21_01795, BSK21_04065, BSK21_05865, BSK21_09265, BSK21_13160, BSK21_15095, BSK21_15340.
- (1R,6R)-6-Hydroxy-2-succinylcyclohexa-2,4-diene-1-carboxylate <=> 2-Succinylbenzoate. 2-Succinylbenzoate + H2O <=> (1R,6R)-6-Hydroxy-2-succinylcyclohexa-2,4-diene-1-carboxylate (R04031, EC 4.2.1.113). Catalysed by o-succinylbenzoate synthase: BSK21_00615.
- 2-Phosphoglycolate <=> Glycolate. 2-Phosphoglycolate + H2O <=> Glycolate + Orthophosphate (R01334, EC 3.1.3.18). Catalysed by phosphoglycolate phosphatase: BSK21_01365, BSK21_04590, BSK21_05440, BSK21_08675.
- Glycolate + Oxygen <=> Glyoxylate + Hydrogen peroxide (R00475, EC 1.1.3.15). Catalysed by glycolate dehydrogenase FAD-linked subunit: BSK21_03935; glycolate dehydrogenase FAD-binding subunit: BSK21_03940; glycolate dehydrogenase iron-sulfur subunit: BSK21_03945.
- Glyoxylate + L-Glutamate <=> 2-Oxoglutarate + Glycine. Glycine + 2-Oxoglutarate <=> Glyoxylate + L-Glutamate (R00372, EC 2.6.1.44). Catalysed by alanine-glyoxylate transaminase / serine-glyoxylate transaminase / serine-pyruvate transaminase: BSK21_03235.
- Glycine <=> L-Serine. 5,10-Methylenetetrahydrofolate + Glycine + H2O <=> Tetrahydrofolate + L-Serine (R00945, EC 2.1.2.1). Catalysed by glycine hydroxymethyltransferase: glyA (BSK21_03985).
- L-Serine + Glyoxylate <=> Hydroxypyruvate + Glycine (R00588, EC 2.6.1.45). Catalysed by alanine-glyoxylate transaminase / serine-glyoxylate transaminase / serine-pyruvate transaminase: BSK21_03235.
- Hydroxypyruvate <=> D-Glycerate. D-Glycerate + NAD+ <=> Hydroxypyruvate + NADH + H+ (R01388, EC 1.1.1.26, 1.1.1.81). Catalysed by glyoxylate reductase: BSK21_11210; glyoxylate/hydroxypyruvate reductase: BSK21_11050.
- Hydroxypyruvate <=> D-Glycerate. D-Glycerate + NADP+ <=> Hydroxypyruvate + NADPH + H+ (R01392, EC 1.1.1.79, 1.1.1.81). Catalysed by glyoxylate/hydroxypyruvate reductase: BSK21_11050.
- Glycine <=> Ammonia. Glycine + Tetrahydrofolate + NAD+ <=> 5,10-Methylenetetrahydrofolate + Ammonia + CO2 + NADH + H+ (R01221, EC 1.4.1.27). Catalysed by glycine cleavage system P protein (glycine dehydrogenase): BSK21_10410; dihydrolipoyl dehydrogenase: BSK21_05030, BSK21_11485; glycine cleavage system T protein (aminomethyltransferase): gcvT (BSK21_10420); glycine cleavage system H protein: BSK21_10415.
- Demethylmenaquinol <=> Menaquinol. Demethylmenaquinol + S-Adenosyl-L-methionine <=> Menaquinol + S-Adenosyl-L-homocysteine (R09736, EC 2.1.1.163). Catalysed by demethylmenaquinone methyltransferase / 2-methoxy-6-polyprenyl-1,4-benzoquinol methylase: BSK21_14800.
- D-Fructose 6-phosphate <=> D-Mannose 6-phosphate. D-Mannose 6-phosphate <=> D-Fructose 6-phosphate (R00772, EC 5.3.1.8). Catalysed by mannose-1-phosphate guanylyltransferase / mannose-6-phosphate isomerase: BSK21_11540, BSK21_15465.
- D-Mannose 6-phosphate <=> D-Mannose 1-phosphate (R01818, EC 5.4.2.8). Catalysed by phosphomannomutase: BSK21_11520, BSK21_15455.
- D-Mannose 1-phosphate <=> GDP-mannose. GTP + D-Mannose 1-phosphate <=> Diphosphate + GDP-mannose (R00885, EC 2.7.7.13). Catalysed by mannose-1-phosphate guanylyltransferase / mannose-6-phosphate isomerase: BSK21_11540, BSK21_15465.
- Glycine <=> 5-Aminolevulinate. Succinyl-CoA + Glycine <=> 5-Aminolevulinate + CoA + CO2 (R00830, EC 2.3.1.37). Catalysed by 5-aminolevulinate synthase: BSK21_03800, BSK21_10430.
- Anthraniloyl-CoA <=> 2-Methylquinolin-4-ol. Anthraniloyl-CoA + 2 Malonyl-CoA <=> 2-Methylquinolin-4-ol + 3 CO2 + 3 CoA (R12049, EC 2.3.1.-). Catalysed by acyl carrier protein: BSK21_07300, BSK21_07775.
- Indoleglycerol phosphate <=> Indole. Indoleglycerol phosphate <=> Indole + D-Glyceraldehyde 3-phosphate (R02340, EC 4.2.1.20). Catalysed by tryptophan synthase alpha chain: BSK21_01740; tryptophan synthase beta chain: BSK21_00820.
- L-Methionine <=> S-Adenosyl-L-methionine. Orthophosphate + Diphosphate + S-Adenosyl-L-methionine <=> ATP + L-Methionine + H2O (R00177, EC 2.5.1.6). Catalysed by S-adenosylmethionine synthetase: BSK21_12155.
- L-Arogenate <=> L-Tyrosine. L-Arogenate + NAD+ <=> L-Tyrosine + CO2 + NADH + H+ (R00732, EC 1.3.1.43). Catalysed by cyclohexadieny/prephenate dehydrogenase: BSK21_10680.
- L-Arogenate <=> L-Phenylalanine. L-Arogenate <=> L-Phenylalanine + H2O + CO2 (R00691, EC 4.2.1.51). Catalysed by prephenate dehydratase: BSK21_02095.
- L-Glutamate + L-Cysteine => gamma-L-Glutamyl-L-cysteine. ATP + L-Glutamate + L-Cysteine <=> ADP + Orthophosphate + gamma-L-Glutamyl-L-cysteine (R00894, EC 6.3.2.2). Catalysed by glutamate---cysteine ligase: BSK21_01920.
- trans,trans-Farnesyl diphosphate <=> di-trans,poly-cis-Undecaprenyl diphosphate. trans,trans-Farnesyl diphosphate + 8 Isopentenyl diphosphate <=> di-trans,poly-cis-Undecaprenyl diphosphate + 8 Diphosphate (R06447, EC 2.5.1.31). Catalysed by undecaprenyl diphosphate synthase: BSK21_06995.
- trans,trans-Farnesyl diphosphate <=> all-trans-Octaprenyl diphosphate. trans,trans-Farnesyl diphosphate + 5 Isopentenyl diphosphate <=> all-trans-Octaprenyl diphosphate + 5 Diphosphate (R09248, EC 2.5.1.90). Catalysed by octaprenyl-diphosphate synthase: BSK21_01825.

The pathway described above: Biosynthesis of secondary metabolites - Marivivens sp. JLT3646
KEGG pathway don01110
Class: Pathway map
